Results_151012_glucose_0.25_iMM904_NADcorrected_1127_FTHFLm_YPD_g_m_n_c (tlawrence3/Tasmanian-Devil): Thiamine metabolism
Organism: Saccharomyces cerevisiae S288C
3 reactions and 1 gene.
The model file names no subsystems; reactions are grouped by the subsystem or pathway that their identifiers have in BiGG, VMH, KEGG or MetaCyc, so a group may be only a fragment of its pathway.

1. Thiamin phosphatase, EC 3.1.3.2
   Thiamin_monophosphate -> Thiamin  (cytosol)

2. Thiamine diphosphokinase, EC 2.7.6.2
   Thiamin -> Thiamine_diphosphate  (cytosol)
   Genes: THI80

3. Thiamine diphosphate kinase, EC 2.7.4.15, 2.7.6.2
   Thiamine_diphosphate -> Thiamin_triphosphate  (cytosol)
   Genes: THI80